Sphingolipid metabolism in Bacillus cereus BAG5X12 1
Subsystem of AGORA2 Bacillus cereus BAG5X12 1, a genome-scale metabolic model of Bacillus cereus BAG5X12 1, version 2.01. It holds 6 reactions and 9 genes.

reaction | equation | compartment | EC | gene rule | PMID
N-Acetyl-D-galactosaminyl-(N-acetylneuraminyl)-D-galactosyl-D-glucosylceramide Hydrolase | N-Acetyl-D-galactosaminyl-1,4-beta-N-acetylneuraminyl-2,3-alpha-D- galactosyl-1,4-beta-D-glucosylceramide + H2O <-> N-acetylneuraminate + GA2 | cytosol | - | IEG_RS06040 | -
(N-Acetylneuraminyl)-D-galactosyl-D-glucosylceramide hydrolase | beta-D-Galactosyl-1,4-beta-D-glucosylceramide + N-acetylneuraminate <-> alpha-N-acetylneuraminosyl-(2->3)-beta-D-galactosyl-(1->4)-beta-D-glucosylceramide(1-) + H2O | cytosol | - | IEG_RS06040 | -
beta-D-Galactosyl-1,4-beta-D-glucosylceramide galactohydrolase | beta-D-Galactosyl-1,4-beta-D-glucosylceramide + H2O <-> D-Galactose + D-glucosyl-N-acylsphingosine | cytosol | - | IEG_RS26765 or IEG_RS26725 | -
beta-D-Galactosyl-1,4-beta-D-glucosylceramide galactohydrolase | beta-D-Galactosyl-1,4-beta-D-glucosylceramide + H2O <-> beta D-Galactose + D-glucosyl-N-acylsphingosine | cytosol | - | IEG_RS26725 or IEG_RS26765 | -
Sphingomyelin Phosphodiesterase | H2O + sphingomyelin betaine -> choline phosphate(1-) + N-acylsphingosine + H+ | cytosol | 3.1.4.12 | WP_000437441.1 or WP_000748617.1 or IEG_RS04195 or IEG_RS06350 or WP_001171076.1 or IEG_RS10975 | -
Sialidase, Cytosol (Neu2) | N-acetylneuraminosyl-D-galactosyl-N-acetyl-D-galactosaminyl-(N-acetylneuraminosyl)-D-galactosyl-D-glucosylceramide dianion + H2O -> N-acetylneuraminate + ganglioside GM1 | cytosol | - | IEG_RS06040 | -

Genes: IEG_RS06040, IEG_RS26765, IEG_RS26725, WP_000437441.1, WP_000748617.1, IEG_RS04195, IEG_RS06350, WP_001171076.1, IEG_RS10975